pairedModel_6B07_Kbase.sbml_C1R06_Kbase (ashi198/FBA_analysis): Reactions with no subsystem (part 6 of 14)
Organism: an organism or community that the file does not name
1988 reactions.

740. Trehalose 6 phosphate phosphohydrolase (6B07_Kbase.sbml_R_rxn02004_c0)
   H2O + Trehalose 6 phosphate => Phosphate + TRHL  (cytosol_0)
   Note: PROTEIN_ASSOCIATION:6B07.fsa_assembly.RAST.CDS.1318

741. ATP 2 deoxy 5 hydroxymethylcytidine 5 diphosphate phosphotransferase (6B07_Kbase.sbml_R_rxn00107_c0)
   ATP + 2 Deoxy 5 hydroxymethylcytidine 5 diphosphate => ADP + 2 Deoxy 5 hydroxymethylcytidine 5 triphosphate  (cytosol_0)
   Note: PROTEIN_ASSOCIATION:6B07.fsa_assembly.RAST.CDS.233

742. Sulfate adenyltransferase (6B07_Kbase.sbml_R_rxn09240_c0)
   ATP + H2O + GTP + Sulfate => PPi + H plus + Phosphate + GDP + APS  (cytosol_0)
   Note: PROTEIN_ASSOCIATION:(6B07.fsa_assembly.RAST.CDS.69 and 6B07.fsa_assembly.RAST.CDS.70)

743. 2 Deoxycytidine 5 monophosphate phosphohydrolase (6B07_Kbase.sbml_R_rxn01218_c0)
   H2O + dCMP => Phosphate + Deoxycytidine  (cytosol_0)
   Note: PROTEIN_ASSOCIATION:((6B07.fsa_assembly.RAST.CDS.1187 or 6B07.fsa_assembly.RAST.CDS.1188) or 6B07.fsa_assembly.RAST.CDS.3489 or 6B07.fsa_assembly.RAST.CDS.3910)

744. 3R 3 Hydroxybutanoyl acyl carrier protein hydro lyase (6B07_Kbase.sbml_R_rxn05334_c0)
   R 3 Hydroxyoctanoyl acyl carrier protein <=> H2O + 2E Octenoyl acp  (cytosol_0)
   Note: PROTEIN_ASSOCIATION:(6B07.fsa_assembly.RAST.CDS.786 or 6B07.fsa_assembly.RAST.CDS.1087)

745. diphosphate phosphohydrolase (6B07_Kbase.sbml_R_rxn00001_c0)
   PPi + H2O => H plus + 2 Phosphate  (cytosol_0)
   Note: PROTEIN_ASSOCIATION:6B07.fsa_assembly.RAST.CDS.46

746. diacylglycerol kinase n C14 1 (6B07_Kbase.sbml_R_rxn08296_c0)
   ATP + 1 2 Diacyl sn glycerol ditetradec 7 enoyl => ADP + 1 2 ditetradec 7 enoyl sn glycerol 3 phosphate  (cytosol_0)
   Note: PROTEIN_ASSOCIATION:6B07.fsa_assembly.RAST.CDS.515

747. XTP pyrophosphohydrolase (6B07_Kbase.sbml_R_rxn01962_c0)
   H2O + XTP => PPi + 2 H plus + XMP  (cytosol_0)
   Note: PROTEIN_ASSOCIATION:6B07.fsa_assembly.RAST.CDS.1249

748. Xanthosine 5 phosphate phosphohydrolase (6B07_Kbase.sbml_R_rxn01961_c0)
   H2O + XMP => Phosphate + Xanthosine  (cytosol_0)
   Note: PROTEIN_ASSOCIATION:((6B07.fsa_assembly.RAST.CDS.1187 or 6B07.fsa_assembly.RAST.CDS.1188) or 6B07.fsa_assembly.RAST.CDS.3489 or 6B07.fsa_assembly.RAST.CDS.3910)

749. anteisoheptadecanoyl Diacylglycerol kinase (6B07_Kbase.sbml_R_rxn10254_c0)
   ATP + 1 2 Dianteisoheptadecanoyl sn glycerol <=> ADP + 1 2 dianteisoheptadecanoyl sn glycerol 3 phosphate  (cytosol_0)
   Note: PROTEIN_ASSOCIATION:6B07.fsa_assembly.RAST.CDS.515

750. Pyridoxamine 5 phosphate oxygen oxidoreductase deaminating (6B07_Kbase.sbml_R_rxn00208_c0)
   H2O + O2 + Pyridoxamine phosphate => NH3 + Pyridoxal phosphate + H2O2  (cytosol_0)
   Note: PROTEIN_ASSOCIATION:6B07.fsa_assembly.RAST.CDS.3907

751. pyridoxal 5 phosphate phosphohydrolase (6B07_Kbase.sbml_R_rxn00123_c0)
   H2O + Pyridoxal phosphate => Phosphate + Pyridoxal  (cytosol_0)
   Note: PROTEIN_ASSOCIATION:6B07.fsa_assembly.RAST.CDS.3799

752. ATP pyridoxal 5 phosphotransferase (6B07_Kbase.sbml_R_rxn00124_c0)
   ATP + Pyridoxal => H plus + ADP + Pyridoxal phosphate  (cytosol_0)
   Note: PROTEIN_ASSOCIATION:Unknown

753. 5 methyl 3 hydroxy hexanoyl ACP hydro lyase (6B07_Kbase.sbml_R_rxn05386_c0)
   5 methyl 3 hydroxy hexanoyl ACP <=> H2O + 5 methyl trans hex 2 enoyl ACP  (cytosol_0)
   Note: PROTEIN_ASSOCIATION:(6B07.fsa_assembly.RAST.CDS.1087 or 6B07.fsa_assembly.RAST.CDS.786)

754. Glycerophosphodiester phosphodiesterase (6B07_Kbase.sbml_R_rxn08669_c0)
   H2O + Glycerophosphoglycerol => H plus + Glycerol 3 phosphate + Glycerol  (cytosol_0)
   Note: PROTEIN_ASSOCIATION:6B07.fsa_assembly.RAST.CDS.3425

755. ATP shikimate 3 phosphotransferase (6B07_Kbase.sbml_R_rxn01739_c0)
   ATP + Shikimate => H plus + ADP + 3 phosphoshikimate  (cytosol_0)
   Note: PROTEIN_ASSOCIATION:6B07.fsa_assembly.RAST.CDS.1701

756. guanosine 3 5 bisdiphosphate 3 diphosphohydrolase (6B07_Kbase.sbml_R_rxn00242_c0)
   H2O + Guanosine 3 5 bisdiphosphate => PPi + GDP  (cytosol_0)
   Note: PROTEIN_ASSOCIATION:6B07.fsa_assembly.RAST.CDS.212

757. 1 Pyrroline 4 hydroxy 2 carboxylate aminohydrolase decyclizing (6B07_Kbase.sbml_R_rxn01635_c0)
   NH3 + 2 5 Dioxopentanoate => H plus + H2O + 1 Pyrroline 4 hydroxy 2 carboxylate  (cytosol_0)
   Note: PROTEIN_ASSOCIATION:6B07.fsa_assembly.RAST.CDS.1746

758. 7 methyl 3 hydroxy octanoyl ACP hydro lyase (6B07_Kbase.sbml_R_rxn05390_c0)
   7 methyl 3 hydroxy octanoyl ACP <=> 7 methyl trans oct 2 enoyl ACP + H2O  (cytosol_0)
   Note: PROTEIN_ASSOCIATION:(6B07.fsa_assembly.RAST.CDS.786 or 6B07.fsa_assembly.RAST.CDS.1087)

759. dihydroorotic acid menaquinone 8 (6B07_Kbase.sbml_R_rxn08336_c0)
   Menaquinone 8 + S Dihydroorotate => Menaquinol 8 + Orotate  (cytosol_0)
   Note: PROTEIN_ASSOCIATION:6B07.fsa_assembly.RAST.CDS.1866

760. 5 Dehydro 4 deoxy D glucuronate ketol isomerase (6B07_Kbase.sbml_R_rxn03043_c0)
   5 Dehydro 4 deoxy D glucuronate <=> 2 5 Diketo 3 deoxy D gluconate  (cytosol_0)
   Note: PROTEIN_ASSOCIATION:6B07.fsa_assembly.RAST.CDS.1630

761. L Histidinol phosphate phosphohydrolase (6B07_Kbase.sbml_R_rxn02160_c0)
   H2O + L histidinol phosphate => Phosphate + L Histidinol  (cytosol_0)
   Note: PROTEIN_ASSOCIATION:6B07.fsa_assembly.RAST.CDS.798

762. ATP L selenomethione S adenosyltransferase (6B07_Kbase.sbml_R_rxn03264_c0)
   ATP + H2O + Selenomethionine => PPi + H plus + Phosphate + Se Adenosylselenomethionine  (cytosol_0)
   Note: PROTEIN_ASSOCIATION:6B07.fsa_assembly.RAST.CDS.55

763. 3R 3 Hydroxybutanoyl acyl carrier protein hydro lyase (6B07_Kbase.sbml_R_rxn05329_c0)
   R 3 Hydroxybutanoyl acyl carrier protein <=> H2O + But 2 enoyl acyl carrier protein  (cytosol_0)
   Note: PROTEIN_ASSOCIATION:(6B07.fsa_assembly.RAST.CDS.1087 or 6B07.fsa_assembly.RAST.CDS.786)

764. UDP N acetyl D mannosamine N acetyl beta D glucosaminyldiphosphoundecaprenol beta 1 4 N acetylmannosaminyltransferase (6B07_Kbase.sbml_R_rxn03852_c0)
   UDP N acetyl D mannosamine + Undecaprenyl diphospho N acetyl glucosamine <=> UDP + N Acetyl beta D mannosaminyl 1 4 N acetyl D glucosaminyldiphosphoundecaprenol  (cytosol_0)
   Note: PROTEIN_ASSOCIATION:6B07.fsa_assembly.RAST.CDS.2566

765. methionyl aminopeptidase (6B07_Kbase.sbml_R_rxn12638_c0)
   H2O + gly pro L => Glycine + L Proline  (cytosol_0)
   Note: PROTEIN_ASSOCIATION:((6B07.fsa_assembly.RAST.CDS.475 or 6B07.fsa_assembly.RAST.CDS.3671) or 6B07.fsa_assembly.RAST.CDS.254 or 6B07.fsa_assembly.RAST.CDS.1857)

766. FACOAL150anteiso (6B07_Kbase.sbml_R_rxn05248_c0)
   CoA + ATP + fa4 => PPi + AMP + fa4coa  (cytosol_0)
   Note: PROTEIN_ASSOCIATION:(6B07.fsa_assembly.RAST.CDS.1285 or 6B07.fsa_assembly.RAST.CDS.1310)

767. N Acetyl D glucosamineanhydrousN Acetylmuramyl tetrapeptide beta 1 4 N acetylglucosaminidase (6B07_Kbase.sbml_R_rxn08078_c0)
   H2O + N Acetyl D glucosamineanhydrousN Acetylmuramyl tetrapeptide <=> N Acetyl D glucosamine + 1 6 anhydrous N Acetylmuramyl tetrapeptide  (cytosol_0)
   Note: PROTEIN_ASSOCIATION:(6B07.fsa_assembly.RAST.CDS.2528 or 6B07.fsa_assembly.RAST.CDS.260)

768. anhydrous N Acetylmuramyl tetrapeptide amidase (6B07_Kbase.sbml_R_rxn08124_c0)
   H2O + 1 6 anhydrous N Acetylmuramyl tetrapeptide <=> 1 6 anhydrous N Acetylmuramate + L alanine D glutamate meso 2 6 diaminoheptanedioate D alanine  (cytosol_0)
   Note: PROTEIN_ASSOCIATION:(6B07.fsa_assembly.RAST.CDS.287 or 6B07.fsa_assembly.RAST.CDS.1940)

769. N Acetyl D glucosamineanhydrousN Acetylmuramyl tetrapeptide amidase periplasm (6B07_Kbase.sbml_R_rxn08076_c0)
   H2O + N Acetyl D glucosamineanhydrousN Acetylmuramyl tetrapeptide <=> N Acetyl D glucosamineanhydrousN Acetylmuramic acid + L alanine D glutamate meso 2 6 diaminoheptanedioate D alanine  (cytosol_0)
   Note: PROTEIN_ASSOCIATION:(6B07.fsa_assembly.RAST.CDS.1940 or 6B07.fsa_assembly.RAST.CDS.287)

770. N Acetyl D glucosamineanhydrousN Acetylmuramyl tripeptide amidase periplasm (6B07_Kbase.sbml_R_rxn08073_c0)
   H2O + N Acetyl D glucosamineanhydrousN Acetylmuramyl tripeptide <=> L alanine D glutamate meso 2 6 diaminoheptanedioate + N Acetyl D glucosamineanhydrousN Acetylmuramic acid  (cytosol_0)
   Note: PROTEIN_ASSOCIATION:(6B07.fsa_assembly.RAST.CDS.287 or 6B07.fsa_assembly.RAST.CDS.1940)

771. anhydrous N Acetylmuramyl tripeptide amidase (6B07_Kbase.sbml_R_rxn08123_c0)
   H2O + 1 6 anhydrous N Acetylmuramyl tripeptide <=> 1 6 anhydrous N Acetylmuramate + L alanine D glutamate meso 2 6 diaminoheptanedioate  (cytosol_0)
   Note: PROTEIN_ASSOCIATION:(6B07.fsa_assembly.RAST.CDS.287 or 6B07.fsa_assembly.RAST.CDS.1940)

772. 1 6 anhydrous N Acetylmuramate kinase (6B07_Kbase.sbml_R_rxn08136_c0)
   ATP + H2O + 1 6 anhydrous N Acetylmuramate => ADP + MurNAc 6 phosphate  (cytosol_0)
   Note: PROTEIN_ASSOCIATION:6B07.fsa_assembly.RAST.CDS.258

773. GTP 7 8 8 9 dihydrolase diphosphate forming (6B07_Kbase.sbml_R_rxn00300_c0)
   3 H2O + GTP => PPi + 3 H plus + Formate + 2 5 Diamino 6 5 phosphoribosylamino 4 pyrimidineone  (cytosol_0)
   Note: PROTEIN_ASSOCIATION:6B07.fsa_assembly.RAST.CDS.511

774. isopentadecanoyl Diacylglycerol kinase (6B07_Kbase.sbml_R_rxn10256_c0)
   ATP + 1 2 Diisopentadecanoyl sn glycerol <=> ADP + 1 2 diisopentadecanoyl sn glycerol 3 phosphate  (cytosol_0)
   Note: PROTEIN_ASSOCIATION:6B07.fsa_assembly.RAST.CDS.515

775. sn Glycero 3 phosphocholine glycerophosphohydrolase (6B07_Kbase.sbml_R_rxn00758_c0)
   H2O + Glycerophosphocholine => H plus + Glycerol 3 phosphate + Choline  (cytosol_0)
   Note: PROTEIN_ASSOCIATION:6B07.fsa_assembly.RAST.CDS.3425

776. S 3 Hydroxy 3 methylglutaryl CoA hydro lyase trans 3 methylglutaconyl CoA forming (6B07_Kbase.sbml_R_rxn01504_c0)
   HMG CoA <=> H2O + 3 Methylglutaconyl CoA  (cytosol_0)
   Note: PROTEIN_ASSOCIATION:6B07.fsa_assembly.RAST.CDS.3119

777. diacylglycerol kinase n C16 0 (6B07_Kbase.sbml_R_rxn08297_c0)
   ATP + 1 2 Diacyl sn glycerol dihexadecanoyl => ADP + 1 2 dihexadecanoyl sn glycerol 3 phosphate  (cytosol_0)
   Note: PROTEIN_ASSOCIATION:6B07.fsa_assembly.RAST.CDS.515

778. R06605 (6B07_Kbase.sbml_R_rxn04457_c0)
   5 Hydroxy 2 oxo 4 ureido 2 5 dihydro 1H imidazole 5 carboxylate => CO2 + R Allantoin  (cytosol_0)
   Note: PROTEIN_ASSOCIATION:Unknown

779. 5 aminolevulinate hydro lyase adding 5 aminolevulinate and cyclizing porphobilinogen forming (6B07_Kbase.sbml_R_rxn00029_c0)
   2 5 Aminolevulinate => H plus + 2 H2O + Porphobilinogen  (cytosol_0)
   Note: PROTEIN_ASSOCIATION:6B07.fsa_assembly.RAST.CDS.2826

780. porphobilinogen 4 2 carboxyethyl 3 carboxymethylpyrrol 2 ylmethyltransferase hydrolysing (6B07_Kbase.sbml_R_rxn00060_c0)
   H2O + 4 Porphobilinogen => 4 NH3 + Hydroxymethylbilane  (cytosol_0)
   Note: PROTEIN_ASSOCIATION:6B07.fsa_assembly.RAST.CDS.2818

781. Hydroxymethylbilane hydro lyasecyclizing (6B07_Kbase.sbml_R_rxn02264_c0)
   Hydroxymethylbilane <=> H2O + UroporphyrinogenIII  (cytosol_0)
   Note: PROTEIN_ASSOCIATION:6B07.fsa_assembly.RAST.CDS.3355

782. Acylamide aminohydrolase (6B07_Kbase.sbml_R_rxn03869_c0)
   H2O + Benzamide => NH3 + Benzoate  (cytosol_0)
   Note: PROTEIN_ASSOCIATION:6B07.fsa_assembly.RAST.CDS.3250

783. 11 methyl 3 hydroxy dodecanoyl ACP hydro lyase (6B07_Kbase.sbml_R_rxn05398_c0)
   11 methyl 3 hydroxy dodecanoyl ACP <=> H2O + 11 methyl trans dodec 2 enoyl ACP  (cytosol_0)
   Note: PROTEIN_ASSOCIATION:(6B07.fsa_assembly.RAST.CDS.786 or 6B07.fsa_assembly.RAST.CDS.1087)

784. D xylose aldose ketose isomerase (6B07_Kbase.sbml_R_rxn01044_c0)
   Xylose <=> D Lyxulose  (cytosol_0)
   Note: PROTEIN_ASSOCIATION:6B07.fsa_assembly.RAST.CDS.1529

785. ATP D xylulose 5 phosphotransferase (6B07_Kbase.sbml_R_rxn01199_c0)
   ATP + D Lyxulose => H plus + ADP + D Xylulose5 phosphate  (cytosol_0)
   Note: PROTEIN_ASSOCIATION:6B07.fsa_assembly.RAST.CDS.1530

786. myo Inositol oxygen oxidoreductase (6B07_Kbase.sbml_R_rxn00880_c0)
   O2 + L Inositol => H plus + H2O + Glucuronate  (cytosol_0)
   Note: PROTEIN_ASSOCIATION:6B07.fsa_assembly.RAST.CDS.1998

787. D glucuronate aldose ketose isomerase (6B07_Kbase.sbml_R_rxn01080_c0)
   Glucuronate <=> D Fructuronate  (cytosol_0)
   Note: PROTEIN_ASSOCIATION:6B07.fsa_assembly.RAST.CDS.2029

788. 4 Guanidinobutanamide amidohydrolase (6B07_Kbase.sbml_R_rxn02275_c0)
   H2O + 4 Guanidinobutanamide => NH3 + 4 Guanidinobutanoate  (cytosol_0)
   Note: PROTEIN_ASSOCIATION:6B07.fsa_assembly.RAST.CDS.3250

789. 3 hydroxyacyl acyl carrier protein dehydratase n C12 1 (6B07_Kbase.sbml_R_rxn07976_c0)
   R 3 hydroxy cis dodec 5 enoyl acyl carrier protein <=> H2O + trans 3 cis 5 dodecenoyl acyl carrier protein  (cytosol_0)
   Note: PROTEIN_ASSOCIATION:(6B07.fsa_assembly.RAST.CDS.786 or 6B07.fsa_assembly.RAST.CDS.1087)

790. ATP GDP phosphotransferase (6B07_Kbase.sbml_R_rxn00237_c0)
   ATP + GDP <=> ADP + GTP  (cytosol_0)
   Note: PROTEIN_ASSOCIATION:6B07.fsa_assembly.RAST.CDS.233

791. Adenosine 5 monophosphate phosphohydrolase (6B07_Kbase.sbml_R_rxn00132_c0)
   AMP + H2O => Adenosine + Phosphate  (cytosol_0)
   Note: PROTEIN_ASSOCIATION:((6B07.fsa_assembly.RAST.CDS.1187 or 6B07.fsa_assembly.RAST.CDS.1188) or 6B07.fsa_assembly.RAST.CDS.3489)

792. glycogen synthase ADPGlc (6B07_Kbase.sbml_R_rxn08615_c0)
   ADPglucose + glycogenn 1 <=> ADP + Glycogen  (cytosol_0)
   Note: PROTEIN_ASSOCIATION:6B07.fsa_assembly.RAST.CDS.2221

793. hydroxypyruvate aldose ketose isomerase (6B07_Kbase.sbml_R_rxn01015_c0)
   Hydroxypyruvate <=> Tartronate semialdehyde  (cytosol_0)
   Note: PROTEIN_ASSOCIATION:(6B07.fsa_assembly.RAST.CDS.1972 or 6B07.fsa_assembly.RAST.CDS.3846 or 6B07.fsa_assembly.RAST.CDS.2774)

794. superoxide superoxide oxidoreductase (6B07_Kbase.sbml_R_rxn00206_c0)
   O2 + H2O2 => 2 H plus + 2 O2  (cytosol_0)
   Note: PROTEIN_ASSOCIATION:(6B07.fsa_assembly.RAST.CDS.3147 or 6B07.fsa_assembly.RAST.CDS.1358)

795. 14 methyl 3 hydroxy hexa decanoyl ACP hydro lyase (6B07_Kbase.sbml_R_rxn05381_c0)
   14 methyl 3 hydroxy hexa decanoyl ACP <=> H2O + 14 methyl trans hexa dec 2 enoyl ACP  (cytosol_0)
   Note: PROTEIN_ASSOCIATION:(6B07.fsa_assembly.RAST.CDS.1087 or 6B07.fsa_assembly.RAST.CDS.786)

796. GTP 7 8 8 9 dihydrolase (6B07_Kbase.sbml_R_rxn00299_c0)
   H2O + GTP => H plus + Formate + 7 8 Dihydroneopterin 3 triphosphate  (cytosol_0)
   Note: PROTEIN_ASSOCIATION:(6B07.fsa_assembly.RAST.CDS.2054 or 6B07.fsa_assembly.RAST.CDS.742 or 6B07.fsa_assembly.RAST.CDS.1010)

797. 2 Amino 4 hydroxy 6 erythro 1 2 3 trihydroxypropyl dihydropteridine triphosphate phosphohydrolase alkaline optimum (6B07_Kbase.sbml_R_rxn03167_c0)
   3 H2O + 7 8 Dihydroneopterin 3 triphosphate => 3 H plus + 3 Phosphate + Dihydroneopterin  (cytosol_0)
   Note: PROTEIN_ASSOCIATION:((6B07.fsa_assembly.RAST.CDS.2287 or 6B07.fsa_assembly.RAST.CDS.2171 or 6B07.fsa_assembly.RAST.CDS.31) or 6B07.fsa_assembly.RAST.CDS.1770)

798. 2 amino 4 hydroxy 6 D erythro 1 2 3 trihydroxypropyl 7 8 dihydropteridine glycolaldehyde lyase (6B07_Kbase.sbml_R_rxn02504_c0)
   Dihydroneopterin <=> Glycolaldehyde + 6 hydroxymethyl dihydropterin  (cytosol_0)
   Note: PROTEIN_ASSOCIATION:6B07.fsa_assembly.RAST.CDS.2962

799. ATP 2 amino 4 hydroxy 6 hydroxymethyl 7 8 dihydropteridine 6 pyrophosphotransferase (6B07_Kbase.sbml_R_rxn02503_c0)
   ATP + 6 hydroxymethyl dihydropterin => 2 Amino 4 hydroxy 6 hydroxymethyl 7 8 dihydropteridinediphosphate + H plus + AMP  (cytosol_0)
   Note: PROTEIN_ASSOCIATION:6B07.fsa_assembly.RAST.CDS.2331

800. aldehyde dehydrogenase aminoacetaldehyde NAD (6B07_Kbase.sbml_R_rxn05735_c0)
   NAD + H2O + Aminoacetaldehyde => 2 H plus + NADH + Glycine  (cytosol_0)
   Note: PROTEIN_ASSOCIATION:6B07.fsa_assembly.RAST.CDS.2057

801. R04175 (6B07_Kbase.sbml_R_rxn02916_c0)
   2 Oxo 6 aminocaproate => H plus + H2O + delta1 Piperideine 2 carboxylate  (cytosol_0)
   Note: PROTEIN_ASSOCIATION:Unknown

802. Cytidine 5 monophosphate phosphohydrolase (6B07_Kbase.sbml_R_rxn00363_c0)
   CMP + H2O => Phosphate + Cytidine  (cytosol_0)
   Note: PROTEIN_ASSOCIATION:((6B07.fsa_assembly.RAST.CDS.1187 or 6B07.fsa_assembly.RAST.CDS.1188) or 6B07.fsa_assembly.RAST.CDS.3489 or 6B07.fsa_assembly.RAST.CDS.3910)

803. GTP cytidine 5 phosphotransferase (6B07_Kbase.sbml_R_rxn00369_c0)
   GTP + Cytidine => H plus + CMP + GDP  (cytosol_0)
   Note: PROTEIN_ASSOCIATION:6B07.fsa_assembly.RAST.CDS.252

804. ATP cytidine 5 phosphotransferase (6B07_Kbase.sbml_R_rxn00365_c0)
   ATP + Cytidine => H plus + CMP + ADP  (cytosol_0)
   Note: PROTEIN_ASSOCIATION:6B07.fsa_assembly.RAST.CDS.252

805. UTP cytidine 5 phosphotransferase (6B07_Kbase.sbml_R_rxn00368_c0)
   Cytidine + UTP => H plus + CMP + UDP  (cytosol_0)
   Note: PROTEIN_ASSOCIATION:6B07.fsa_assembly.RAST.CDS.252

806. RXN0 6979c (6B07_Kbase.sbml_R_rxn12643_c0)
   H2O + Ala Leu => L Alanine + L Leucine  (cytosol_0)
   Note: PROTEIN_ASSOCIATION:((6B07.fsa_assembly.RAST.CDS.475 or 6B07.fsa_assembly.RAST.CDS.3671) or 6B07.fsa_assembly.RAST.CDS.254 or 6B07.fsa_assembly.RAST.CDS.1857)

807. ATP L homoserine O phosphotransferase (6B07_Kbase.sbml_R_rxn01300_c0)
   ATP + L Homoserine => H plus + ADP + O Phospho L homoserine  (cytosol_0)
   Note: PROTEIN_ASSOCIATION:6B07.fsa_assembly.RAST.CDS.1671

808. O phospho L homoserine phosphate lyase adding waterL threonine forming (6B07_Kbase.sbml_R_rxn01069_c0)
   H2O + O Phospho L homoserine => Phosphate + L Threonine  (cytosol_0)
   Note: PROTEIN_ASSOCIATION:6B07.fsa_assembly.RAST.CDS.1672

809. D Galactonate hydro lyase (6B07_Kbase.sbml_R_rxn02173_c0)
   D Galactonate => H2O + 2 Dehydro 3 deoxy D galactonate  (cytosol_0)
   Note: PROTEIN_ASSOCIATION:(6B07.fsa_assembly.RAST.CDS.555 or 6B07.fsa_assembly.RAST.CDS.1983)

810. ATP 2 dehydro 3 deoxy galactonokinase (6B07_Kbase.sbml_R_rxn02429_c0)
   ATP + 2 Dehydro 3 deoxy D galactonate => H plus + ADP + 2 Dehydro 3 deoxy D galactonate 6 phosphate  (cytosol_0)
   Note: PROTEIN_ASSOCIATION:6B07.fsa_assembly.RAST.CDS.1990

811. R04336 (6B07_Kbase.sbml_R_rxn03012_c0)
   L 2 Amino 6 oxopimelate => H plus + H2O + tetrahydrodipicolinate  (cytosol_0)
   Note: PROTEIN_ASSOCIATION:Unknown

812. D Galacturonate aldose ketose isomerase (6B07_Kbase.sbml_R_rxn01457_c0)
   D Galacturonate <=> D Tagaturonate  (cytosol_0)
   Note: PROTEIN_ASSOCIATION:6B07.fsa_assembly.RAST.CDS.2029

813. D Galacturonate aldose ketose isomerase (6B07_Kbase.sbml_R_rxn15293_c0)
   galacturonate <=> D Tagaturonate  (cytosol_0)
   Note: PROTEIN_ASSOCIATION:6B07.fsa_assembly.RAST.CDS.2029

814. 15 methyl 3 hydroxy hexa decanoyl ACP hydro lyase (6B07_Kbase.sbml_R_rxn05406_c0)
   15 methyl 3 hydroxy hexa decanoyl ACP <=> H2O + 15 methyl trans hexa dec 2 enoyl ACP  (cytosol_0)
   Note: PROTEIN_ASSOCIATION:(6B07.fsa_assembly.RAST.CDS.1087 or 6B07.fsa_assembly.RAST.CDS.786)

815. FACOAL170anteiso (6B07_Kbase.sbml_R_rxn05251_c0)
   CoA + ATP + fa12 => PPi + AMP + fa12coa  (cytosol_0)
   Note: PROTEIN_ASSOCIATION:(6B07.fsa_assembly.RAST.CDS.1310 or 6B07.fsa_assembly.RAST.CDS.1285)

816. 2 Hydroxy 6 oxonona 2 4 diene 1 9 dioate succinylhydrolase (6B07_Kbase.sbml_R_rxn01895_c0)
   H2O + 2 Hydroxy 6 oxonona 2 4 diene 1 9 dioate => H plus + Succinate + Oxopent 4 enoate  (cytosol_0)
   Note: PROTEIN_ASSOCIATION:6B07.fsa_assembly.RAST.CDS.122

817. carotenoid beta end group lyase decyclizing (6B07_Kbase.sbml_R_rxn03646_c0)
   Lycopene <=> gamma Carotene  (cytosol_0)
   Note: PROTEIN_ASSOCIATION:6B07.fsa_assembly.RAST.CDS.2731

818. polyphosphate kinase (6B07_Kbase.sbml_R_rxn09176_c0)
   ATP + Phosphate <=> PPi + ADP  (cytosol_0)
   Note: PROTEIN_ASSOCIATION:(6B07.fsa_assembly.RAST.CDS.3909 or 6B07.fsa_assembly.RAST.CDS.1099)

819. Succinate semialdehyde NAD plus oxidoreductase (6B07_Kbase.sbml_R_rxn00508_c0)
   NAD + H2O + 4 Oxobutanoate => 2 H plus + NADH + Succinate  (cytosol_0)
   Note: PROTEIN_ASSOCIATION:(6B07.fsa_assembly.RAST.CDS.3058 or 6B07.fsa_assembly.RAST.CDS.962)

820. ATP D ribose 5 phosphotransferase (6B07_Kbase.sbml_R_rxn00772_c0)
   ATP + D Ribose => H plus + ADP + ribose 5 phosphate  (cytosol_0)
   Note: PROTEIN_ASSOCIATION:6B07.fsa_assembly.RAST.CDS.3149

821. hydrogen peroxide hydrogen peroxide oxidoreductase (6B07_Kbase.sbml_R_rxn00006_c0)
   2 H2O + O2 => 2 H2O2  (cytosol_0)
   Note: PROTEIN_ASSOCIATION:(6B07.fsa_assembly.RAST.CDS.2973 or 6B07.fsa_assembly.RAST.CDS.948 or 6B07.fsa_assembly.RAST.CDS.879)

822. Imidazole acetaldehyde NAD plus oxidoreductase (6B07_Kbase.sbml_R_rxn02853_c0)
   NAD + H2O + Imidazole acetaldehyde => 2 H plus + NADH + 4 Imidazoleacetate  (cytosol_0)
   Note: PROTEIN_ASSOCIATION:6B07.fsa_assembly.RAST.CDS.2057

823. isohexadecanoyl Diacylglycerol kinase (6B07_Kbase.sbml_R_rxn10258_c0)
   ATP + 1 2 Diisohexadecanoyl sn glycerol => ADP + 1 2 diisohexadecanoyl sn glycerol 3 phosphate  (cytosol_0)
   Note: PROTEIN_ASSOCIATION:6B07.fsa_assembly.RAST.CDS.515

824. diacylglycerol kinase n C18 0 (6B07_Kbase.sbml_R_rxn08299_c0)
   ATP + 1 2 Diacyl sn glycerol dioctadecanoyl => ADP + 1 2 dioctadecanoyl sn glycerol 3 phosphate  (cytosol_0)
   Note: PROTEIN_ASSOCIATION:6B07.fsa_assembly.RAST.CDS.515

825. Carbon dioxide ammonia ligase ADP forming carbamate phosphorylating (6B07_Kbase.sbml_R_rxn00113_c0)
   2 ATP + CO2 + H2O + NH3 => 3 H plus + 2 ADP + Phosphate + Carbamoylphosphate  (cytosol_0)
   Note: PROTEIN_ASSOCIATION:6B07.fsa_assembly.RAST.CDS.3848

826. fatty acid CoA ligase hexadecenoate peroxisomal (6B07_Kbase.sbml_R_rxn09450_c0)
   CoA + ATP + hexadecenoate => PPi + AMP + Hexadecenoyl CoA  (cytosol_0)
   Note: PROTEIN_ASSOCIATION:(6B07.fsa_assembly.RAST.CDS.1310 or 6B07.fsa_assembly.RAST.CDS.1285)

827. RXN0 382c (6B07_Kbase.sbml_R_rxn08380_c0)
   ATP + 1 Deoxy D xylulose => H plus + ADP + 1 deoxy D xylulose5 phosphate  (cytosol_0)
   Note: PROTEIN_ASSOCIATION:6B07.fsa_assembly.RAST.CDS.1530

828. R06789 (6B07_Kbase.sbml_R_rxn04604_c0)
   H2O + 2 Hydroxy 6 ketononatrienedioate => H plus + Fumarate + Oxopent 4 enoate  (cytosol_0)
   Note: PROTEIN_ASSOCIATION:6B07.fsa_assembly.RAST.CDS.122

829. 2 3 Dihydroxy 3 methylpentanoate hydro lyase (6B07_Kbase.sbml_R_rxn03437_c0)
   2 3 Dihydroxy 3 methylvalerate => H2O + 3MOP  (cytosol_0)
   Note: PROTEIN_ASSOCIATION:6B07.fsa_assembly.RAST.CDS.536

830. S 3 Hydroxyisobutyryl CoA hydro lyase (6B07_Kbase.sbml_R_rxn02949_c0)
   H2O + Methacrylyl CoA <=> S 3 Hydroxyisobutyryl CoA  (cytosol_0)
   Note: PROTEIN_ASSOCIATION:(6B07.fsa_assembly.RAST.CDS.972 or 6B07.fsa_assembly.RAST.CDS.2794)

831. 2 5 dioxopentanoate NADP plus 5 oxidoreductase (6B07_Kbase.sbml_R_rxn00196_c0)
   NADP + H2O + 2 5 Dioxopentanoate => 2 H plus + NADPH + 2 Oxoglutarate  (cytosol_0)
   Note: PROTEIN_ASSOCIATION:6B07.fsa_assembly.RAST.CDS.1745

832. 2S 3S 3 Hydroxy 2 methylbutanoyl CoA hydro liase (6B07_Kbase.sbml_R_rxn02934_c0)
   2 methyl 3 hydroxy butyryl CoA <=> H2O + Tiglyl CoA  (cytosol_0)
   Note: PROTEIN_ASSOCIATION:(6B07.fsa_assembly.RAST.CDS.2794 or 6B07.fsa_assembly.RAST.CDS.972)

833. O phospho L serine phosphohydrolase (6B07_Kbase.sbml_R_rxn00420_c0)
   H2O + phosphoserine => L Serine + Phosphate  (cytosol_0)
   Note: PROTEIN_ASSOCIATION:6B07.fsa_assembly.RAST.CDS.1244

834. isoheptadecanoyl Diacylglycerol kinase (6B07_Kbase.sbml_R_rxn10253_c0)
   ATP + 1 2 Diisoheptadecanoyl sn glycerol <=> ADP + 1 2 diisoheptadecanoyl sn glycerol 3 phosphate  (cytosol_0)
   Note: PROTEIN_ASSOCIATION:6B07.fsa_assembly.RAST.CDS.515

835. 3 hydroxyacyl acyl carrier protein dehydratase n C18 0 (6B07_Kbase.sbml_R_rxn07979_c0)
   R 3 Hydroxyoctadecanoyl acyl carrierprotein <=> H2O + trans octadec 2 enoyl acyl carrier protein  (cytosol_0)
   Note: PROTEIN_ASSOCIATION:(6B07.fsa_assembly.RAST.CDS.1087 or 6B07.fsa_assembly.RAST.CDS.786)

836. 10 methyl 3 hydroxy dodecanoyl ACP hydro lyase (6B07_Kbase.sbml_R_rxn05373_c0)
   10 methyl 3 hydroxy dodecanoyl ACP <=> H2O + 10 methyl trans dodec 2 enoyl ACP  (cytosol_0)
   Note: PROTEIN_ASSOCIATION:(6B07.fsa_assembly.RAST.CDS.786 or 6B07.fsa_assembly.RAST.CDS.1087)

837. ATP sulfate adenylyltransferase (6B07_Kbase.sbml_R_rxn00379_c0)
   ATP + Sulfate => PPi + APS  (cytosol_0)
   Note: PROTEIN_ASSOCIATION:(6B07.fsa_assembly.RAST.CDS.69 or 6B07.fsa_assembly.RAST.CDS.70)

838. 3R 3 Hydroxybutanoyl acyl carrier protein hydro lyase (6B07_Kbase.sbml_R_rxn05330_c0)
   D 3 Hydroxyhexanoyl acp <=> H2O + 2E Hexenoyl acp  (cytosol_0)
   Note: PROTEIN_ASSOCIATION:(6B07.fsa_assembly.RAST.CDS.1087 or 6B07.fsa_assembly.RAST.CDS.786)

839. sucrose glucohydrolase (6B07_Kbase.sbml_R_rxn00575_c0)
   H2O + Sucrose => D Glucose + D Fructose  (cytosol_0)
   Note: PROTEIN_ASSOCIATION:6B07.fsa_assembly.RAST.CDS.2799

840. Propionyladenylate CoA propionyltransferase (6B07_Kbase.sbml_R_rxn00675_c0)
   CoA + Propionyladenylate => H plus + AMP + Propionyl CoA  (cytosol_0)
   Note: PROTEIN_ASSOCIATION:6B07.fsa_assembly.RAST.CDS.255

841. propanoyl CoA phosphate propanoyltransferase (6B07_Kbase.sbml_R_rxn00670_c0)
   Phosphate + Propionyl CoA <=> CoA + Propionyl phosphate  (cytosol_0)
   Note: PROTEIN_ASSOCIATION:6B07.fsa_assembly.RAST.CDS.1550

842. Propanoyl CoA carbon dioxide ligase ADP forming (6B07_Kbase.sbml_R_rxn01355_c0)
   ATP + H2CO3 + Propionyl CoA => H plus + ADP + Phosphate + D methylmalonyl CoA  (cytosol_0)
   Note: PROTEIN_ASSOCIATION:6B07.fsa_assembly.RAST.CDS.2705

843. R06063 (6B07_Kbase.sbml_R_rxn04132_c0)
   H2O + 5 Hydroxyisourate => H plus + CO2 + R Allantoin  (cytosol_0)
   Note: PROTEIN_ASSOCIATION:Unknown

844. Palmitate CoA ligase AMP forming (6B07_Kbase.sbml_R_rxn00947_c0)
   CoA + ATP + Palmitate => PPi + H plus + AMP + Palmitoyl CoA  (cytosol_0)
   Note: PROTEIN_ASSOCIATION:(6B07.fsa_assembly.RAST.CDS.1310 or 6B07.fsa_assembly.RAST.CDS.1285)

845. anteisopentadecanoyl Diacylglycerol kinase (6B07_Kbase.sbml_R_rxn10257_c0)
   ATP + 1 2 Dianteisopentadecanoyl sn glycerol <=> ADP + 1 2 dianteisopentadecanoyl sn glycerol 3 phosphate  (cytosol_0)
   Note: PROTEIN_ASSOCIATION:6B07.fsa_assembly.RAST.CDS.515

846. ATP GTP 3 diphosphotransferase (6B07_Kbase.sbml_R_rxn00303_c0)
   ATP + GTP => 2 H plus + AMP + Guanosine 5 triphosphate 3 diphosphate  (cytosol_0)
   Note: PROTEIN_ASSOCIATION:6B07.fsa_assembly.RAST.CDS.212

847. sn Glycero 3 phosphoethanolamine glycerophosphohydrolase (6B07_Kbase.sbml_R_rxn01073_c0)
   H2O + Glycerophosphoethanolamine => H plus + Glycerol 3 phosphate + Aminoethanol  (cytosol_0)
   Note: PROTEIN_ASSOCIATION:6B07.fsa_assembly.RAST.CDS.3425

848. ethanolamine ammonia lyase acetaldehyde forming (6B07_Kbase.sbml_R_rxn00539_c0)
   Aminoethanol => NH3 + Acetaldehyde  (cytosol_0)
   Note: PROTEIN_ASSOCIATION:(6B07.fsa_assembly.RAST.CDS.2174 or 6B07.fsa_assembly.RAST.CDS.2173)

849. Acetaldehyde NAD plus oxidoreductase (6B07_Kbase.sbml_R_rxn00506_c0)
   NAD + H2O + Acetaldehyde => 2 H plus + NADH + Acetate  (cytosol_0)
   Note: PROTEIN_ASSOCIATION:6B07.fsa_assembly.RAST.CDS.2057

850. Acetaldehyde NADP plus oxidoreductase (6B07_Kbase.sbml_R_rxn00507_c0)
   NADP + H2O + Acetaldehyde => 2 H plus + NADPH + Acetate  (cytosol_0)
   Note: PROTEIN_ASSOCIATION:6B07.fsa_assembly.RAST.CDS.3197

851. ATP diphosphate lyase cyclizing 3 5 cyclic AMP forming (6B07_Kbase.sbml_R_rxn00065_c0)
   ATP => PPi + H plus + cAMP  (cytosol_0)
   Note: PROTEIN_ASSOCIATION:(6B07.fsa_assembly.RAST.CDS.600 or 6B07.fsa_assembly.RAST.CDS.1404 or 6B07.fsa_assembly.RAST.CDS.1400 or 6B07.fsa_assembly.RAST.CDS.2682)

852. O Phospho 4 hydroxy L threonine phospho lyase adding water (6B07_Kbase.sbml_R_rxn03446_c0)
   H2O + 4 Phosphonooxy threonine => Phosphate + 4 Hydroxy L threonine  (cytosol_0)
   Note: PROTEIN_ASSOCIATION:6B07.fsa_assembly.RAST.CDS.1672

853. D altronate hydro lyase 2 dehydro 3 deoxy D gluconate forming (6B07_Kbase.sbml_R_rxn01122_c0)
   D Altronate => H2O + 2 keto 3 deoxygluconate  (cytosol_0)
   Note: PROTEIN_ASSOCIATION:6B07.fsa_assembly.RAST.CDS.1606

854. ATP 2 dehydro 3 deoxy D gluconate 6 phosphotransferase (6B07_Kbase.sbml_R_rxn01123_c0)
   ATP + 2 keto 3 deoxygluconate => H plus + ADP + 2 Keto 3 deoxy 6 phosphogluconate  (cytosol_0)
   Note: PROTEIN_ASSOCIATION:(6B07.fsa_assembly.RAST.CDS.1128 or 6B07.fsa_assembly.RAST.CDS.3593 or 6B07.fsa_assembly.RAST.CDS.556)

855. 2 dehydro 3 deoxy D gluconate 6 phosphate D glyceraldehyde 3 phosphate lyase (6B07_Kbase.sbml_R_rxn03884_c0)
   2 Keto 3 deoxy 6 phosphogluconate => Pyruvate + Glyceraldehyde3 phosphate  (cytosol_0)
   Note: PROTEIN_ASSOCIATION:(6B07.fsa_assembly.RAST.CDS.1989 or 6B07.fsa_assembly.RAST.CDS.557 or 6B07.fsa_assembly.RAST.CDS.3591)

856. Thiamin hydrolase (6B07_Kbase.sbml_R_rxn01537_c0)
   H2O + Thiamin => H plus + Toxopyrimidine + 4 Methyl 5 2 hydroxyethyl thiazole  (cytosol_0)
   Note: PROTEIN_ASSOCIATION:6B07.fsa_assembly.RAST.CDS.872

857. ATP 4 methyl 5 2 hydroxyethyl thiazole 2 phosphotransferase (6B07_Kbase.sbml_R_rxn03075_c0)
   ATP + 4 Methyl 5 2 hydroxyethyl thiazole => H plus + ADP + 4 Methyl 5 2 phosphoethyl thiazole  (cytosol_0)
   Note: PROTEIN_ASSOCIATION:6B07.fsa_assembly.RAST.CDS.874

858. ATP pantothenate 4 phosphotransferase (6B07_Kbase.sbml_R_rxn03047_c0)
   ATP + N Pantothenoylcysteine => H plus + ADP + R 4 Phosphopantothenoyl L cysteine  (cytosol_0)
   Note: PROTEIN_ASSOCIATION:6B07.fsa_assembly.RAST.CDS.3474

859. 3 Methylcrotonoyl CoA carbon dioxide ligase ADP forming (6B07_Kbase.sbml_R_rxn02889_c0)
   ATP + H2CO3 + Dimethylacryloyl CoA => H plus + ADP + Phosphate + 3 Methylglutaconyl CoA  (cytosol_0)
   Note: PROTEIN_ASSOCIATION:6B07.fsa_assembly.RAST.CDS.410

860. FACOAL140ISO (6B07_Kbase.sbml_R_rxn05247_c0)
   CoA + ATP + fa1 => PPi + AMP + fa1coa  (cytosol_0)
   Note: PROTEIN_ASSOCIATION:(6B07.fsa_assembly.RAST.CDS.1285 or 6B07.fsa_assembly.RAST.CDS.1310)

861. S hydroxymethylglutathione synthase (6B07_Kbase.sbml_R_rxn04791_c0)
   GSH + Formaldehyde <=> S Hydroxymethylglutathione  (cytosol_0)
   Note: PROTEIN_ASSOCIATION:Unknown

862. cellobiose glucohydrolase (6B07_Kbase.sbml_R_rxn00222_c0)
   H2O + CELB => 2 D Glucose  (cytosol_0)
   Note: PROTEIN_ASSOCIATION:(6B07.fsa_assembly.RAST.CDS.2003 or 6B07.fsa_assembly.RAST.CDS.3614 or 6B07.fsa_assembly.RAST.CDS.2517)

863. 3R 3 Hydroxybutanoyl acyl carrier protein hydro lyase (6B07_Kbase.sbml_R_rxn05331_c0)
   D 3 Hydroxydodecanoyl acp <=> H2O + 2E Dodecenoyl acp  (cytosol_0)
   Note: PROTEIN_ASSOCIATION:(6B07.fsa_assembly.RAST.CDS.1087 or 6B07.fsa_assembly.RAST.CDS.786)

864. ATP cobIalamin Co beta adenosyltransferase (6B07_Kbase.sbml_R_rxn01084_c0)
   ATP + Cbl => Triphosphate + Calomide  (cytosol_0)
   Note: PROTEIN_ASSOCIATION:6B07.fsa_assembly.RAST.CDS.1785

865. chitobiose N acetylglucosaminohydrolase (6B07_Kbase.sbml_R_rxn00016_c0)
   H2O + Chitobiose => 2 N Acetyl D glucosamine  (cytosol_0)
   Note: PROTEIN_ASSOCIATION:(6B07.fsa_assembly.RAST.CDS.260 or 6B07.fsa_assembly.RAST.CDS.2528)

866. 4 Aminobutyraldehyde NAD plus oxidoreductase (6B07_Kbase.sbml_R_rxn01459_c0)
   NADP + H2O + 4 Aminobutanal => 2 H plus + NADPH + GABA  (cytosol_0)
   Note: PROTEIN_ASSOCIATION:6B07.fsa_assembly.RAST.CDS.2057

867. FACOAL170ISO (6B07_Kbase.sbml_R_rxn05252_c0)
   CoA + ATP + fa11 => PPi + AMP + fa11coa  (cytosol_0)
   Note: PROTEIN_ASSOCIATION:(6B07.fsa_assembly.RAST.CDS.1310 or 6B07.fsa_assembly.RAST.CDS.1285)

868. GTP phosphohydrolase (6B07_Kbase.sbml_R_rxn00241_c0)
   H2O + GTP => H plus + Phosphate + GDP  (cytosol_0)
   Note: PROTEIN_ASSOCIATION:6B07.fsa_assembly.RAST.CDS.90

869. 4 methyl 3 hydroxy hexanoyl ACP hydro lyase (6B07_Kbase.sbml_R_rxn05361_c0)
   4 methyl 3 hydroxy hexanoyl ACP <=> H2O + 4 methyl trans hex 2 enoyl ACP  (cytosol_0)
   Note: PROTEIN_ASSOCIATION:(6B07.fsa_assembly.RAST.CDS.1087 or 6B07.fsa_assembly.RAST.CDS.786)

870. 4 aminobutanal NAD plus 1 oxidoreductase (6B07_Kbase.sbml_R_rxn01851_c0)
   NAD + H2O + 4 Aminobutanal => 2 H plus + NADH + GABA  (cytosol_0)
   Note: PROTEIN_ASSOCIATION:6B07.fsa_assembly.RAST.CDS.2057

871. FACOAL150ISO (6B07_Kbase.sbml_R_rxn05249_c0)
   CoA + ATP + fa3 => PPi + AMP + fa3coa  (cytosol_0)
   Note: PROTEIN_ASSOCIATION:(6B07.fsa_assembly.RAST.CDS.1310 or 6B07.fsa_assembly.RAST.CDS.1285)

872. D serine ammonia lyase (6B07_Kbase.sbml_R_rxn00166_c0)
   D Serine => NH3 + Pyruvate  (cytosol_0)
   Note: PROTEIN_ASSOCIATION:6B07.fsa_assembly.RAST.CDS.3295

873. GTP diphosphohydrolase diphosphate forming (6B07_Kbase.sbml_R_rxn00301_c0)
   H2O + GTP => PPi + 2 H plus + GMP  (cytosol_0)
   Note: PROTEIN_ASSOCIATION:6B07.fsa_assembly.RAST.CDS.1814

874. 3R 3 Hydroxypalmitoyl acyl carrier protein hydro lyase (6B07_Kbase.sbml_R_rxn05332_c0)
   R 3 hydroxypalmitoyl acyl carrierprotein <=> H2O + 2E Hexadecenoyl acp  (cytosol_0)
   Note: PROTEIN_ASSOCIATION:(6B07.fsa_assembly.RAST.CDS.1087 or 6B07.fsa_assembly.RAST.CDS.786)

875. murein D D endopeptidase murein4px4px4p periplasm (6B07_Kbase.sbml_R_rxn08898_c0)
   H2O + three disacharide linked murein units tetrapeptide crosslinked tetrapeptide A2pm D ala tetrapeptide corsslinked tetrapeptide A2pm D ala middle of chain <=> three disacharide linked murein units tetrapeptide crosslinked tetrapeptide A2pm D ala one uncrosslinked tetrapaptide middle of chain  (cytosol_0)
   Note: PROTEIN_ASSOCIATION:(6B07.fsa_assembly.RAST.CDS.1421 or 6B07.fsa_assembly.RAST.CDS.1041 or 6B07.fsa_assembly.RAST.CDS.3677)

876. diacylglycerol kinase n C12 0 (6B07_Kbase.sbml_R_rxn08294_c0)
   ATP + 1 2 Diacyl sn glycerol didodecanoyl => ADP + 1 2 didodecanoyl sn glycerol 3 phosphate  (cytosol_0)
   Note: PROTEIN_ASSOCIATION:6B07.fsa_assembly.RAST.CDS.515

877. R05551 (6B07_Kbase.sbml_R_rxn03839_c0)
   H2O + Acrylamide => NH3 + Acrylate  (cytosol_0)
   Note: PROTEIN_ASSOCIATION:6B07.fsa_assembly.RAST.CDS.3250

878. ATP diphosphohydrolase diphosphate forming (6B07_Kbase.sbml_R_rxn00063_c0)
   ATP + H2O => PPi + 2 H plus + AMP  (cytosol_0)
   Note: PROTEIN_ASSOCIATION:6B07.fsa_assembly.RAST.CDS.1814

879. D mannonate hydro lyase (6B07_Kbase.sbml_R_rxn03885_c0)
   D Mannonate => H2O + 2 keto 3 deoxygluconate  (cytosol_0)
   Note: PROTEIN_ASSOCIATION:6B07.fsa_assembly.RAST.CDS.2013

880. ATP pantothenate 4 phosphotransferase (6B07_Kbase.sbml_R_rxn02128_c0)
   ATP + Pantetheine => H plus + ADP + Phosphopantetheine  (cytosol_0)
   Note: PROTEIN_ASSOCIATION:6B07.fsa_assembly.RAST.CDS.3474

881. R06064 (6B07_Kbase.sbml_R_rxn04133_c0)
   H2O + 5 Hydroxyisourate => H plus + CO2 + Allantoin  (cytosol_0)
   Note: PROTEIN_ASSOCIATION:Unknown

882. ATP dIDP phosphotransferase (6B07_Kbase.sbml_R_rxn02517_c0)
   ATP + dIDP <=> ADP + dITP  (cytosol_0)
   Note: PROTEIN_ASSOCIATION:6B07.fsa_assembly.RAST.CDS.233

883. 2 Deoxyinosine 5 triphosphate pyrophosphohydrolase (6B07_Kbase.sbml_R_rxn02518_c0)
   H2O + dITP => PPi + 2 H plus + dIMP  (cytosol_0)
   Note: PROTEIN_ASSOCIATION:6B07.fsa_assembly.RAST.CDS.1249

884. 4 Nitrophenyl phosphate phosphohydrolase (6B07_Kbase.sbml_R_rxn02166_c0)
   H2O + 4 Nitrophenyl phosphate => Phosphate + PNP  (cytosol_0)
   Note: PROTEIN_ASSOCIATION:(6B07.fsa_assembly.RAST.CDS.2287 or 6B07.fsa_assembly.RAST.CDS.2171 or 6B07.fsa_assembly.RAST.CDS.31)

885. S dihydroorotate quinone oxidoreductase (6B07_Kbase.sbml_R_rxn08335_c0)
   Ubiquinone 8 + S Dihydroorotate => Ubiquinol 8 + Orotate  (cytosol_0)
   Note: PROTEIN_ASSOCIATION:6B07.fsa_assembly.RAST.CDS.1866

886. 3 hydroxyacyl acyl carrier protein dehydratase n C14 1 (6B07_Kbase.sbml_R_rxn07977_c0)
   R 3 hydroxy cis myristol 7 eoyl acyl carrier protein <=> H2O + trans 3 cis 7 myristoleoyl acyl carrier protein  (cytosol_0)
   Note: PROTEIN_ASSOCIATION:(6B07.fsa_assembly.RAST.CDS.786 or 6B07.fsa_assembly.RAST.CDS.1087)

887. Nomega Nomega dimethyl L arginine dimethylamidohydrolase (6B07_Kbase.sbml_R_rxn01819_c0)
   H2O + NG NG Dimethyl L arginine => Citrulline + CH32NH  (cytosol_0)
   Note: PROTEIN_ASSOCIATION:6B07.fsa_assembly.RAST.CDS.2219

888. Acetamide amidohydrolase (6B07_Kbase.sbml_R_rxn00231_c0)
   H2O + Acetamide => NH3 + Acetate  (cytosol_0)
   Note: PROTEIN_ASSOCIATION:6B07.fsa_assembly.RAST.CDS.3250

889. GTP 8 9 hydrolase (6B07_Kbase.sbml_R_rxn00302_c0)
   H2O + GTP => Formamidopyrimidine nucleoside triphosphate  (cytosol_0)
   Note: PROTEIN_ASSOCIATION:(6B07.fsa_assembly.RAST.CDS.2054 or 6B07.fsa_assembly.RAST.CDS.1010 or 6B07.fsa_assembly.RAST.CDS.742)

890. Indole 3 acetamide amidohydrolase (6B07_Kbase.sbml_R_rxn02222_c0)
   H2O + Indole 3 acetamide => NH3 + Indoleacetate  (cytosol_0)
   Note: PROTEIN_ASSOCIATION:6B07.fsa_assembly.RAST.CDS.3250

891. RXN0 5228c (6B07_Kbase.sbml_R_rxn08100_c0)
   L alanine D glutamate <=> L alanine L glutamate  (cytosol_0)
   Note: PROTEIN_ASSOCIATION:6B07.fsa_assembly.RAST.CDS.2088

892. D mannose 6 phosphate 1 6 phosphomutase (6B07_Kbase.sbml_R_rxn01329_c0)
   D mannose 6 phosphate <=> D Mannose1 phosphate  (cytosol_0)
   Note: PROTEIN_ASSOCIATION:6B07.fsa_assembly.RAST.CDS.1117

893. GTP alpha D mannose 1 phosphate guanylyltransferase (6B07_Kbase.sbml_R_rxn00641_c0)
   GTP + D Mannose1 phosphate => PPi + GDP mannose  (cytosol_0)
   Note: PROTEIN_ASSOCIATION:6B07.fsa_assembly.RAST.CDS.27

894. GDP D mannose 1 phosphate guanylyltransferase (6B07_Kbase.sbml_R_rxn00640_c0)
   GDP + D Mannose1 phosphate => GDP mannose + Phosphate  (cytosol_0)
   Note: PROTEIN_ASSOCIATION:6B07.fsa_assembly.RAST.CDS.27

895. isotetradecanoyl Diacylglycerol kinase (6B07_Kbase.sbml_R_rxn10255_c0)
   ATP + 1 2 Diisotetradecanoyl sn glycerol <=> ADP + 1 2 diisotetradecanoyl sn glycerol 3 phosphate  (cytosol_0)
   Note: PROTEIN_ASSOCIATION:6B07.fsa_assembly.RAST.CDS.515

896. fatty acid CoA ligase octadecenoate (6B07_Kbase.sbml_R_rxn09448_c0)
   CoA + ATP + octadecenoate => PPi + AMP + Octadecenoyl CoA  (cytosol_0)
   Note: PROTEIN_ASSOCIATION:(6B07.fsa_assembly.RAST.CDS.1310 or 6B07.fsa_assembly.RAST.CDS.1285)